Pathway: Chlorocyclohexane and chlorobenzene degradation - Leclercia sp. LSNIH1
KEGG pathway lei00361
Organism: Leclercia sp. LSNIH1 (Prokaryotes > Bacteria > Enterobacteria > Leclercia)
The steps and any description are KEGG's general ones. This genome's genes are matched to them by orthology.
Class: Metabolism > Xenobiotics biodegradation and metabolism

[Reactions]
2,5-Dichloro-carboxymethylenebut-2-en-4-olide => 2,5-Dichloro-4-oxohex-2-enedioate. 2,5-Dichloro-carboxymethylenebut-2-en-4-olide + H2O <=> 2,5-Dichloro-4-oxohex-2-enedioate (R06835, EC 3.1.1.45). Catalysed by carboxymethylenebutenolidase: C2U54_03640.
Chloroacetic acid => Glycolate. Chloroacetic acid + H2O <=> Glycolate + Hydrochloric acid (R05287, EC 3.8.1.3). Catalysed by haloacetate dehalogenase: C2U54_15265.
cis-2-Chloro-4-carboxymethylenebut-2-en-1,4-olide => 2-Chloromaleylacetate. cis-2-Chloro-4-carboxymethylenebut-2-en-1,4-olide + H2O <=> 2-Chloromaleylacetate (R05511, EC 3.1.1.45). Catalysed by carboxymethylenebutenolidase: C2U54_03640.
trans-4-Carboxymethylenebut-2-en-4-olide => 2-Maleylacetate. trans-4-Carboxymethylenebut-2-en-4-olide + H2O <=> 2-Maleylacetate (R06838, EC 3.1.1.45). Catalysed by carboxymethylenebutenolidase: C2U54_03640.
4-Chlorocatechol => 3-Chloro-cis,cis-muconate. 4-Chlorocatechol + Oxygen <=> 3-Chloro-cis,cis-muconate (R04258, EC 1.13.11.1). Catalysed by catechol 1,2-dioxygenase: catA (C2U54_18450).
cis-4-Carboxymethylenebut-2-en-4-olide => 2-Maleylacetate. cis-4-Carboxymethylenebut-2-en-4-olide + H2O <=> 2-Maleylacetate (R03893, EC 3.1.1.45). Catalysed by carboxymethylenebutenolidase: C2U54_03640.
3-Chloro-cis,cis-muconate => Protoanemonin. 3-Chloro-cis,cis-muconate <=> Protoanemonin + Hydrochloric acid + CO2 (R05390, EC 5.5.1.1). Catalysed by muconate cycloisomerase: C2U54_18460.
Protoanemonin => cis-Acetylacrylate. Protoanemonin + H2O <=> cis-Acetylacrylate (R05510, EC 3.1.1.45). Catalysed by carboxymethylenebutenolidase: C2U54_03640.
Tetrachlorocatechol => Tetrachloro-cis,cis-muconate. Tetrachlorocatechol + Oxygen <=> Tetrachloro-cis,cis-muconate (R09134, EC 1.13.11.1). Catalysed by catechol 1,2-dioxygenase: catA.
2,3,5-Trichlorodienelactone => 2,3,5-Trichloromaleylacetate. 2,3,5-Trichlorodienelactone + H2O <=> 2,3,5-Trichloromaleylacetate (R09136, EC 3.1.1.45). Catalysed by carboxymethylenebutenolidase: C2U54_03640.
